One subsystem of EMBL GEMs endosymbiont of unidentified scaly snail isolate Monju, a genome-scale metabolic model of endosymbiont of unidentified scaly snail isolate Monju: 3 reactions and 2 genes.
The model file names no subsystems; reactions are grouped by the subsystem or pathway that their identifiers have in BiGG, VMH, KEGG or MetaCyc, so a group may be only a fragment of its pathway.

1. Dihydroneopterin aldolase
   Dihydroneopterin -> Glycolaldehyde + 2 Amino 4 hydroxy 6 hydroxymethyl 7 8 dihydropteridine  (cytosol)

2. Dihydropteroate synthase
   4-Aminobenzoate + 2 Amino 4 hydroxy 6 hydroxymethyl 7 8 dihydropteridine -> Dihydropteroate + H2O  (cytosol)
   Genes: WP_052199412.1

3. PABB, EC 2.6.1.85
   Chorismate + Ammonium -> 4-amino-4-deoxychorismate + H2O  (cytosol)
   Genes: WP_043108259.1

Subsystem: Folate biosynthesis